EMBL GEMs Nosocomiicoccus massiliensis NP2: Amino Acid Metabolism
Organism: Nosocomiicoccus massiliensis NP2
3 reactions and 2 genes.
The model file names no subsystems; reactions are grouped by the subsystem or pathway that their identifiers have in BiGG, VMH, KEGG or MetaCyc, so a group may be only a fragment of its pathway.

1. L-alanine dehydrogenase (ALAD_L), EC 1.4.1.1
   L-Alanine + H2O + Nicotinamide adenine dinucleotide → H+ + Nicotinamide adenine dinucleotide - reduced + Ammonium + Pyruvate  (cytosol)
   Genes: WP_040928732.1

2. Pyridoxal-5-phosphate synthase (PLPS)
   Glyceraldehyde 3-phosphate + L-Glutamine + Alpha-D-Ribose 5-phosphate → L-Glutamate + H+ + 3 H2O + Phosphate + Pyridoxal 5'-phosphate  (cytosol)

3. Ornithine transacetylase (ORNTAC), EC 2.3.1.35
   N2-Acetyl-L-ornithine + L-Glutamate ⇌ N-Acetyl-L-glutamate + Ornithine  (cytosol)
   Genes: WP_040928638.1